# Cardiolipin Biosynthesis CL(14:1(9Z)/14:1(9Z)/18:1(11Z)/22:1(13Z)) (SMP0097061, PW098084)

Organism: Drosophila melanogaster
Category: Metabolic

## Summary
Cardiolipin (CL) is an important component of the inner mitochondrial membrane where it constitutes about 20% of the total lipid composition. It is essential for the optimal function of numerous enzymes that are involved in mitochondrial energy metabolism (Wikipedia). Cardiolipin biosynthesis occurs mainly in the mitochondria, but there also exists an alternative synthesis route for CDP-diacylglycerol that takes place in the endoplasmic reticulum. This second route may supplement this pathway. All membrane-localized enzymes are coloured dark green in the image. First, dihydroxyacetone phosphate (or glycerone phosphate) from glycolysis is used by the cytosolic enzyme glycerol-3-phosphate dehydrogenase [NAD(+)] to synthesize sn-glycerol 3-phosphate. Second, the mitochondrial outer membrane enzyme glycerol-3-phosphate acyltransferase esterifies an acyl-group to the sn-1 position of sn-glycerol 3-phosphate to form 1-acyl-sn-glycerol 3-phosphate (lysophosphatidic acid or LPA). Third, the enzyme 1-acyl-sn-glycerol-3-phosphate acyltransferase converts LPA into phosphatidic acid (PA or 1,2-diacyl-sn-glycerol 3-phosphate) by esterifying an acyl-group to the sn-2 position of the glycerol backbone. PA is then transferred to the inner mitochondrial membrane to continue cardiolipin synthesis. Fourth, magnesium-dependent phosphatidate cytidylyltransferase catalyzes the conversion of PA into CDP-diacylglycerol. Fifth, CDP-diacylglycerol--glycerol-3-phosphate 3-phosphatidyltransferase synthesizes phosphatidylglycerophosphate (PGP). Sixth, phosphatidylglycerophosphatase and protein-tyrosine phosphatase dephosphorylates PGP to form phosphatidylglycerol (PG). Last, cardiolipin synthase catalyzes the synthesis of cardiolipin by transferring a phosphatidyl group from a second CDP-diacylglycerol to PG. It requires a divalent metal cation cofactor.

## Reactions
1. NADH + Dihydroxyacetone phosphate + Hydrogen Ion => NAD + Glycerol 3-phosphate; enzyme: Glycerol-3-phosphate dehydrogenase [NAD(+)], cytoplasmic (Gpdh)
2. Myristoleoyl-CoA + Glycerol 3-phosphate => Coenzyme A + LPA(14:1(9Z)/0:0); enzyme: BcDNA.GH07066 (mino)
3. Myristoleoyl-CoA + LPA(14:1(9Z)/0:0) => Coenzyme A + PA(14:1(9Z)/14:1(9Z)); enzyme: 1-acyl-sn-glycerol-3-phosphate acyltransferase (Agpat1)
4. Transport: PA(14:1(9Z)/14:1(9Z)) [Mitochondrial Outer Membrane] => PA(14:1(9Z)/14:1(9Z)) [Mitochondrial Inner Membrane]
5. Cytidine triphosphate + PA(14:1(9Z)/14:1(9Z)) => CDP-DG(14:1(9Z)/14:1(9Z)) + Pyrophosphate; enzyme: Phosphatidate cytidylyltransferase (CdsA-RA); EC 2.7.7.41
6. CDP-DG(14:1(9Z)/14:1(9Z)) + Glycerol 3-phosphate => Cytidine monophosphate + PGP(14:1(9Z)/14:1(9Z)); enzyme: CDP-diacylglycerol--glycerol-3-phosphate 3-phosphatidyltransferase (PL D); EC 2.7.8.5
7. Water + PGP(14:1(9Z)/14:1(9Z)) => PG(14:1(9Z)/14:1(9Z)) + Phosphate; enzyme: Phosphatidylglycerophosphatase and protein-tyrosine phosphatase 1 (PTPMT1)
8. CDP-DG(18:1(11Z)/22:1(13Z)) + PG(14:1(9Z)/14:1(9Z)) => Cytidine monophosphate + CL(14:1(9Z)/14:1(9Z)/18:1(11Z)/22:1(13Z)); enzyme: Probable cardiolipin synthase (CMP-forming) (CLS)

## Linked pathways
Glycolysis via Dihydroxyacetone phosphate

## Proteins
Phosphatidate cytidylyltransferase (CdsA-RA, B6IDT4); BcDNA.GH07066 (mino, Q9Y137); 1-acyl-sn-glycerol-3-phosphate acyltransferase (Agpat1, Q9VYJ4); Glycerol-3-phosphate dehydrogenase [NAD(+)], cytoplasmic (Gpdh, Q9VML0); CDP-diacylglycerol--glycerol-3-phosphate 3-phosphatidyltransferase (PL D, Q9VE36); Phosphatidylglycerophosphatase and protein-tyrosine phosphatase 1 (PTPMT1, Q9VCI6); Probable cardiolipin synthase (CMP-forming) (CLS, Q9VBN4)

## Metabolites
CDP-DG(14:1(9Z)/14:1(9Z)); CDP-DG(18:1(11Z)/22:1(13Z)); CL(14:1(9Z)/14:1(9Z)/18:1(11Z)/22:1(13Z)); Coenzyme A; Cytidine monophosphate; Cytidine triphosphate; Dihydroxyacetone phosphate; Glycerol 3-phosphate; Hydrogen Ion; LPA(14:1(9Z)/0:0); Myristoleoyl-CoA; NAD; NADH; PA(14:1(9Z)/14:1(9Z)); PG(14:1(9Z)/14:1(9Z)); PGP(14:1(9Z)/14:1(9Z)); Phosphate; Pyrophosphate; Water

## References
PMID 21676256, PMID 22409430